One subsystem of Generated by homology with MetaCyc database (JunGeng/Microbiota-D3), a genome-scale metabolic model of Bacteroides xylanisolvens: 3 reactions and 3 genes.

- 2-oxobutanoate + H+ + pyruvate => (S)-2-aceto-2-hydroxybutanoate + CO2 in the system. (S)-2-aceto-2-hydroxybutanoate synthase;acetohydroxybutanoate synthase;pyruvate:2-oxobutanoate acetaldehydetransferase (decarboxylating) (EC 2.2.1.6), encoded by WP_141409541.1.
- (S)-2-aceto-2-hydroxybutanoate + NADH-P-OR-NOP + H+ => (R)-2,3-dihydroxy-3-methylpentanoate + NAD(P)+ in the system. 2-aceto-2-hydroxy-butanoate:NADP+ oxidoreductase (isomerizing);2-aceto-2-hydroxy-butanoate isomeroreductase (EC 1.1.1.383), encoded by WP_008641144.1.
- (R)-2,3-dihydroxy-3-methylpentanoate => (S)-3-methyl-2-oxopentanoate + H2O in the system. 2,3-dihydroxy-3-methylvalerate hydro-lyase;(R)-2,3-dihydroxy-3-methylpentanoate dehydratase;dihydroxy-acid dehydratase (EC 4.2.1.9), encoded by ilvD.

Subsystem: L-isoleucine biosynthesis IV